SRR9220676.asm1 (Gibbons-Lab/2021_microbiome_course_data): Aromatic Compound degradation
Organism: an organism or community that the file does not name
4 reactions and 4 genes.
The model file names no subsystems; reactions are grouped by the subsystem or pathway that their identifiers have in BiGG, VMH, KEGG or MetaCyc, so a group may be only a fragment of its pathway.

- Benzyl alcohol + Nicotinamide adenine dinucleotide ⇌ Benzaldehyde + H+ + Nicotinamide adenine dinucleotide - reduced in the cytosol. Benzyl alcohol dehydrogenase (EC 1.1.1.1, 1.1.1.21, 1.1.1.90), encoded by k141_51_40.
- Fumarate + Toluene ⇌ Benzylsuccinate in the cytosol. Benzylsuccinate synthase (EC 4.1.99.11), encoded by k141_105_117 and k141_124_63.
- (Hydroxymethylphenyl)succinyl-CoA + Nicotinamide adenine dinucleotide ⇌ H+ + Nicotinamide adenine dinucleotide - reduced + O-Succinylbenzoyl-CoA in the cytosol. 2-[hydroxy(phenyl)methyl]-succinyl-CoA dehydrogenase, encoded by k141_140_10.
- 4-Hydroxybenzaldehyde + H2O + Nicotinamide adenine dinucleotide ⇌ 4-Hydroxybenzoate + 2 H+ + Nicotinamide adenine dinucleotide - reduced in the cytosol. 4-hydroxybenzaldehyde dehydrogenase (EC 1.2.1.28, 1.2.1.64), no gene assigned.

Genes: k141_51_40, k141_105_117, k141_124_63, k141_140_10